One subsystem of NP_bin_15_pep (JianfengLiu1/Biohydrogen_GEMs_iMeta), a genome-scale metabolic model of an organism or community that the file does not name: 4 reactions and 3 genes.
The model file names no subsystems; reactions are grouped by the subsystem or pathway that their identifiers have in BiGG, VMH, KEGG or MetaCyc, so a group may be only a fragment of its pathway.

reaction | equation | compartment | EC | gene rule | PMID
Galactose-6-phosphate isomerase | D-Galactose 6-phosphate <-> D-Tagatose 6-phosphate | cytosol | - | NP_bin_15_GM001648 | -
CT6PT | CTP + D-Tagatose 6-phosphate -> CDP + H+ + D-Tagatose 1,6-biphosphate | cytosol | - | NP_bin_15_GM001447 or NP_bin_15_GM001766 | -
UT6PT | D-Tagatose 6-phosphate + UTP -> H+ + D-Tagatose 1,6-biphosphate + UDP | cytosol | - | NP_bin_15_GM001447 or NP_bin_15_GM001766 | -
Galactose 1 phosphate uridylyltransferase | Alpha-D-Galactose 1-phosphate + H+ + UTP <-> Diphosphate + UDPgalactose | cytosol | 2.7.7.10, 2.7.7.64 | - | -

Genes: NP_bin_15_GM001447, NP_bin_15_GM001766, NP_bin_15_GM001648

Subsystem: Galactose metabolism